# Selenocompound metabolism - Streptococcus pyogenes MGAS10750 (serotype M4)
KEGG pathway spi00450
Organism: Streptococcus pyogenes MGAS10750 (serotype M4) (Prokaryotes > Bacteria > Bacilli > Streptococcus)
Genes are placed on KEGG's reference pathway by orthology. The organism may not use every step.
Class: Metabolism > Metabolism of other amino acids

Reactions
* L-Selenocysteine => L-Alanine + Hydrogen selenide. L-Selenocysteine + Reduced acceptor <=> Hydrogen selenide + L-Alanine + Acceptor (R03599, EC 4.4.1.16). Catalysed by cysteine desulfurase / selenocysteine lyase: nifS3 (MGAS10750_Spy0241).
* L-Selenocystathionine => Selenohomocysteine. L-Selenocystathionine + H2O <=> Selenohomocysteine + Ammonia + Pyruvate (R04941, EC 4.4.1.13). Catalysed by cysteine-S-conjugate beta-lyase: metB (MGAS10750_Spy0152).
* L-Selenomethionine => Selenomethionyl-tRNA(Met). ATP + L-Selenomethionine + tRNA(Met) <=> AMP + Diphosphate + Selenomethionyl-tRNA(Met) (R04773, EC 6.1.1.10). Catalysed by methionyl-tRNA synthetase: metS (MGAS10750_Spy0347).
* Selenite => Hydrogen selenide. Hydrogen selenide + 3 NADP+ + 3 H2O <=> Selenite + 3 NADPH + 5 H+ (R03596, EC 1.8.1.9). Catalysed by thioredoxin reductase (NADPH): MGAS10750_Spy1469.
* Methylselenic acid => Methaneselenol. 2 NADPH + 2 H+ + Methylselenic acid <=> 2 NADP+ + 2 H2O + Methaneselenol (R09372, EC 1.8.1.9). Catalysed by thioredoxin reductase (NADPH): MGAS10750_Spy1469.
